One subsystem of SRR9220443.asm1 (Gibbons-Lab/2021_microbiome_course_data), a genome-scale metabolic model of an organism or community that the file does not name: 8 reactions and 2 genes.
The model file names no subsystems; reactions are grouped by the subsystem or pathway that their identifiers have in BiGG, VMH, KEGG or MetaCyc, so a group may be only a fragment of its pathway.

- H2O + NADH → (R)-NADHX in the cytosol. NADH hydratase, encoded by k141_16_106 (can also be spontaneous).
- Adenosine 5'-(3-{5-[(2S)-5-carbamoyl-2-hydroxy-3,4-dihydropyridin-1-yl]-5-deoxy-?-D-ribofuranosyl} dihydrogen diphosphate) ⇌ (R)-NADHX in the cytosol. NADHX epimerase, encoded by k141_20_348.
- H2O + NADH → Adenosine 5'-(3-{5-[(2S)-5-carbamoyl-2-hydroxy-3,4-dihydropyridin-1-yl]-5-deoxy-?-D-ribofuranosyl} dihydrogen diphosphate) in the cytosol. NADH hydratase, encoded by k141_16_106 (can also be spontaneous).
- ADP + Adenosine 5'-(3-{5-[(2S)-5-carbamoyl-2-hydroxy-3,4-dihydropyridin-1-yl]-5-deoxy-?-D-ribofuranosyl} dihydrogen diphosphate) → AMP + H+ + NADH + Phosphate in the cytosol. NADHX dehydratase, encoded by k141_20_348.
- H2O + NADPH → (R)-NADPHX in the cytosol. NADPH hydratase, encoded by k141_16_106 (can also be spontaneous).
- (R)-NADPHX ⇌ (S)-NADPHX in the cytosol. NADPHX epimerase, encoded by k141_20_348.
- ADP + (S)-NADPHX → AMP + H+ + NADPH + Phosphate in the cytosol. NADPHX dehydratase, encoded by k141_20_348.
- H2O + NADPH → (S)-NADPHX in the cytosol. NADPH hydratase, encoded by k141_16_106 (can also be spontaneous).

Genes: k141_16_106, k141_20_348

Subsystem: Metabolite Repair